Two-component system - Sphingobium sp. JS3065
KEGG pathway spjs02020
Organism: Sphingobium sp. JS3065 (Prokaryotes > Bacteria > Alphaproteobacteria > Sphingobium)
The steps and any description are KEGG's general ones. This genome's genes are matched to them by orthology.
Only part of this genome's gene assignments is listed here.
Class: Environmental Information Processing > Signal transduction

## Interactions and regulation (reference wiring, genes placed by orthology)
* Key: -> activation, -| inhibition, => induced expression, =| repressed expression, --- binding, -+- dissociation, ..> indirect effect, -/- lost interaction, ... state change.
* ntrC => glnA
* NUH86_12130 [cheW] -> NUH86_12120 [cheB] (phosphorylation)
* Oxygen is linked to NUH86_04615 [fixL] (relation type not given)
* flgM -| NUH86_16400 [fliA]

## Genes
* ccoN (NUH86_20860): cytochrome c oxidase cbb3-type subunit I [K00404; EC 7.1.1.9]
* ccoO (NUH86_20855): cytochrome c oxidase cbb3-type subunit II [K00405]
* ccoP (NUH86_20845): cytochrome c oxidase cbb3-type subunit III [K00406]
* petA (NUH86_16580): ubiquinol-cytochrome c reductase iron-sulfur subunit [K00411; EC 7.1.1.8]
* cydX (NUH86_04800): cytochrome bd-I ubiquinol oxidase subunit X [K00424; EC 7.1.1.7]
* cydB (NUH86_04805): cytochrome bd ubiquinol oxidase subunit II [K00426; EC 7.1.1.7]
* cydB (NUH86_13515): cytochrome bd ubiquinol oxidase subunit II [K00426; EC 7.1.1.7]
* bktB (NUH86_04755): beta-ketothiolase BktB [K00626; EC 2.3.1.9]
* NUH86_05915: acetyl-CoA C-acetyltransferase [K00626; EC 2.3.1.9]
* kdpA (NUH86_15830): potassium-transporting ATPase potassium-binding subunit [K01546]
* kdpB (NUH86_15825): potassium-transporting ATPase ATP-binding subunit [K01547; EC 7.2.2.6]
* kdpC (NUH86_15820): potassium-transporting ATPase KdpC subunit [K01548]
* wecB (NUH86_01315): UDP-N-acetylglucosamine 2-epimerase (non-hydrolysing) [K01791; EC 5.1.3.14]
* glnA (NUH86_04030): glutamine synthetase [K01915; EC 6.3.1.2]
* cpaB (NUH86_01140): pilus assembly protein CpaB [K02279]
* cpaB (NUH86_09460): pilus assembly protein CpaB [K02279]
* cpaB (NUH86_20985): pilus assembly protein CpaB [K02279]
* cpaB (NUH86_22300): pilus assembly protein CpaB [K02279]
* dnaA (NUH86_00005): chromosomal replication initiator protein [K02313]
* flgM (NUH86_16380): negative regulator of flagellin synthesis FlgM [K02398]
* NUH86_16400: FliA/WhiG family RNA polymerase sigma factor [K02405]
* rpoN (NUH86_12905): RNA polymerase sigma-54 factor [K03092]
* NUH86_12130: chemotaxis protein CheW [K03408]
* NUH86_12120: response regulator [K03412; EC 3.1.1.61, 3.5.1.44]
* phoB (NUH86_00420): two-component system, OmpR family, phosphate regulon response regulator PhoB [K07657]
* ntrC (NUH86_06145): two-component system, NtrC family, nitrogen regulation response regulator GlnG [K07712]
* NUH86_02195: efflux RND transporter permease subunit [K07787]
* NUH86_04025: histidine phosphotransferase family protein [K13588]
* NUH86_03200: crotonase/enoyl-CoA hydratase family protein [K13816]
* mprF (NUH86_21825): phosphatidylglycerol lysyltransferase [K14205; EC 2.3.2.3]
* NUH86_04615: PAS domain S-box protein [K14986; EC 2.7.13.3]
* NUH86_15080: low molecular weight phosphotyrosine protein phosphatase [K25307; EC 3.1.3.48]
* NUH86_21005: hypothetical protein [K27080]
